# Cardiolipin Biosynthesis CL(8:0/11:0/15:0/i-18:0) (SMP0304601)

Organism: Mus musculus
Category: Metabolite Pathway / Metabolic

## Summary
Cardiolipin (CL) is an important component of the inner mitochondrial membrane where it constitutes about 20% of the total lipid composition. It is essential for the optimal function of numerous enzymes that are involved in mitochondrial energy metabolism (Wikipedia). Cardiolipin biosynthesis occurs mainly in the mitochondria, but there also exists an alternative synthesis route for CDP-diacylglycerol that takes place in the endoplasmic reticulum. This second route may supplement this pathway. All membrane-localized enzymes are coloured dark green in the image. First, dihydroxyacetone phosphate (or glycerone phosphate) from glycolysis is used by the cytosolic enzyme glycerol-3-phosphate dehydrogenase [NAD(+)] to synthesize sn-glycerol 3-phosphate. Second, the mitochondrial outer membrane enzyme glycerol-3-phosphate acyltransferase esterifies an acyl-group to the sn-1 position of sn-glycerol 3-phosphate to form 1-acyl-sn-glycerol 3-phosphate (lysophosphatidic acid or LPA). Third, the enzyme 1-acyl-sn-glycerol-3-phosphate acyltransferase converts LPA into phosphatidic acid (PA or 1,2-diacyl-sn-glycerol 3-phosphate) by esterifying an acyl-group to the sn-2 position of the glycerol backbone. PA is then transferred to the inner mitochondrial membrane to continue cardiolipin synthesis. Fourth, magnesium-dependent phosphatidate cytidylyltransferase catalyzes the conversion of PA into CDP-diacylglycerol. Fifth, CDP-diacylglycerol--glycerol-3-phosphate 3-phosphatidyltransferase synthesizes phosphatidylglycerophosphate (PGP). Sixth, phosphatidylglycerophosphatase and protein-tyrosine phosphatase dephosphorylates PGP to form phosphatidylglycerol (PG). Last, cardiolipin synthase catalyzes the synthesis of cardiolipin by transferring a phosphatidyl group from a second CDP-diacylglycerol to PG. It requires a divalent metal cation cofactor.

## References
PMID 3027100, PMID 3755721, PMID 3015943, PMID 1721057, PMID 16682971, PMID 16141072